Cardiolipin Biosynthesis CL(a-13:0/i-22:0/a-13:0/i-18:0) (SMP0048508, PW049415)

Organism: Homo sapiens
Category: Disease

Summary
Cardiolipin (CL) is an important component of the inner mitochondrial membrane where it constitutes about 20% of the total lipid composition. It is essential for the optimal function of numerous enzymes that are involved in mitochondrial energy metabolism. (Wikipedia) Cardiolipin biosynthesis occurs mainly in the mitochondria, but there also exists an alternative synthesis route for CDP-diacylglycerol that takes place in the endoplasmic reticulum. This second route may supplement this pathway. All membrane-localized enzymes are coloured dark green in the image. First, dihydroxyacetone phosphate (or glycerone phosphate) from glycolysis is used by the cytosolic enzyme glycerol-3-phosphate dehydrogenase [NAD(+)] to synthesize sn-glycerol 3-phosphate. Second, the mitochondrial outer membrane enzyme glycerol-3-phosphate acyltransferase esterifies an acyl-group to the sn-1 position of sn-glycerol 3-phosphate to form 1-acyl-sn-glycerol 3-phosphate (lysophosphatidic acid or LPA). Third, the enzyme 1-acyl-sn-glycerol-3-phosphate acyltransferase converts LPA into phosphatidic acid (PA or 1,2-diacyl-sn-glycerol 3-phosphate) by esterifying an acyl-group to the sn-2 position of the glycerol backbone. PA is then transferred to the inner mitochondrial membrane to continue cardiolipin synthesis. Fourth, magnesium-dependent phosphatidate cytidylyltransferase catalyzes the conversion of PA into CDP-diacylglycerol. Fifth, CDP-diacylglycerol--glycerol-3-phosphate 3-phosphatidyltransferase synthesizes phosphatidylglycerophosphate (PGP). Sixth, phosphatidylglycerophosphatase and protein-tyrosine phosphatase dephosphorylates PGP to form phosphatidylglycerol (PG). Last, cardiolipin synthase catalyzes the synthesis of cardiolipin by transferring a phosphatidyl group from a second CDP-diacylglycerol to PG. It requires a divalent metal cation cofactor. Newly synthesized cardiolipins undergo remodeling, a process carried out by the enzyme tafazzin. A mutated tafazzin gene disrupts this post-synthetic remodeling and causes Barth syndrome (BTHS), an X-linked human disease (PMID: 16973164). BTHS patients seem to lack acyl specificity and consequently, many potential cardiolipin species can exist (PMID: 16226238).

Proteins
Phosphatidate cytidylyltransferase 2 (CDS2, O95674); Cardiolipin synthase (CRLS1, Q9UJA2); CDP-diacylglycerol--glycerol-3-phosphate 3-phosphatidyltransferase, mitochondrial (PGS1, Q32NB8); Glycerol-3-phosphate acyltransferase 1, mitochondrial (GPAM, Q9HCL2); Glycerol-3-phosphate dehydrogenase [NAD(+)], cytoplasmic (GPD1, P21695); Phosphatidylglycerophosphatase and protein-tyrosine phosphatase 1 (PTPMT1, Q8WUK0); 1-acyl-sn-glycerol-3-phosphate acyltransferase epsilon (AGPAT5, Q9NUQ2)

Metabolites
Anteisotridecanoyl-CoA; CDP-DG(a-13:0/i-18:0); CDP-DG(a-13:0/i-22:0); CL(a-13:0/i-22:0/a-13:0/i-18:0); Coenzyme A; Cytidine monophosphate; Cytidine triphosphate; Dihydroxyacetone phosphate; Glycerol 3-phosphate; Hydrogen Ion; Isodocosanoyl-CoA; LPA(a-13:0/0:0); NAD; NADH; PA(a-13:0/i-22:0); PG(a-13:0/i-22:0); PGP(a-13:0/i-22:0); Phosphate; Pyrophosphate; Water

Reactions and transport
1. NADH + Dihydroxyacetone phosphate + Hydrogen Ion => NAD + Glycerol 3-phosphate; catalysed by Glycerol-3-phosphate dehydrogenase [NAD(+)], cytoplasmic (GPD1)
2. Anteisotridecanoyl-CoA + Glycerol 3-phosphate => Coenzyme A + LPA(a-13:0/0:0); catalysed by Glycerol-3-phosphate acyltransferase 1, mitochondrial (GPAM)
3. LPA(a-13:0/0:0) + Isodocosanoyl-CoA => Coenzyme A + PA(a-13:0/i-22:0); catalysed by 1-acyl-sn-glycerol-3-phosphate acyltransferase epsilon (AGPAT5)
4. Cytidine triphosphate + PA(a-13:0/i-22:0) => CDP-DG(a-13:0/i-22:0) + Pyrophosphate; catalysed by Phosphatidate cytidylyltransferase 2 (CDS2); EC 2.7.7.41
5. CDP-DG(a-13:0/i-22:0) + Glycerol 3-phosphate => PGP(a-13:0/i-22:0) + Cytidine monophosphate; catalysed by CDP-diacylglycerol--glycerol-3-phosphate 3-phosphatidyltransferase, mitochondrial (PGS1); EC 2.7.8.5
6. PGP(a-13:0/i-22:0) + Water => PG(a-13:0/i-22:0) + Phosphate; catalysed by Phosphatidylglycerophosphatase and protein-tyrosine phosphatase 1 (PTPMT1)
7. CDP-DG(a-13:0/i-18:0) + PG(a-13:0/i-22:0) => Cytidine monophosphate + CL(a-13:0/i-22:0/a-13:0/i-18:0); catalysed by Cardiolipin synthase (CRLS1)

Linked pathways
Glycolysis via Dihydroxyacetone phosphate

References
PMID 16678169, PMID 21173190, PMID 22409430, PMID 18238778, PMID 16460752, PMID 24549054, PMID 7772607, PMID 14702039, PMID 17974005